Arginine and proline metabolism in an organism or community that the file does not name
Subsystem of Model Exported from COBRA Toolbox (emilpaulitz/PCM), a genome-scale metabolic model of an organism or community that the file does not name. It holds 44 reactions and 23 genes.

1. CBP synthase, EC 6.3.5.5
   H2O, water + 2 Adenosine 5-triphosphate + Glutamine + Bicarbonate + 3.20594 prot_G00131 + 1.16155 prot_G00727 -> 2 Adenosine 5-diphosphate + Orthophosphate + Glutamate + 2 H+, proton + Carbamoyl phosphate  (chloroplast)
   Genes: ATAre_6_1G36500 and ATAre_6_3G27200

2. ATP:N-acetyl-L-glutamate 5-phosphotransferase (reversible), EC 2.7.2.8
   Adenosine 5-diphosphate + N-Acetyl-L-glutamate 5-phosphate + 0.04492 prot_G00671 -> Adenosine 5-triphosphate + H+, proton + N-Acetyl-L-glutamate  (chloroplast)
   Genes: ATAre_6_3G52520

3. CBP synthase, EC 6.3.5.5
   H2O, water + 2 Adenosine 5-triphosphate + Glutamine + Bicarbonate + 3.20594 prot_G00131 + 1.25706 prot_G00906 -> 2 Adenosine 5-diphosphate + Orthophosphate + Glutamate + 2 H+, proton + Carbamoyl phosphate  (chloroplast)
   Genes: ATAre_6_1G36500 and ATAre_6_3G36580

4. L-glutamate:NAD+ oxidoreductase (deaminating), EC 1.4.1.14, 1.4.1.2, 1.4.1.3
   H2O, water + Glutamate + Nicotinamide adenine dinucleotide + 0.414779 prot_Q9LV03 -> Nicotinamide adenine dinucleotide - reduced + alpha-Ketoglutarate, 2-Oxoglutarate + H+, proton + Ammonia  (chloroplast)
   Genes: At5g53460
   Note: Imported from aragem model, gpr from Uniprot

5. L-glutamate:NAD+ oxidoreductase (deaminating) (reversible), EC 1.4.1.14, 1.4.1.2, 1.4.1.3
   Nicotinamide adenine dinucleotide - reduced + alpha-Ketoglutarate, 2-Oxoglutarate + H+, proton + Ammonia + 0.168154 prot_Q9LV03 -> H2O, water + Glutamate + Nicotinamide adenine dinucleotide  (chloroplast)
   Genes: At5g53460
   Note: Imported from aragem model, gpr from Uniprot

6. carbon-dioxide:ammonia ligase (ADP-forming,carbamate-phosphorylating), EC 6.3.4.16
   H2O, water + 2 Adenosine 5-triphosphate + CO2, carbon dioxide + Ammonia + 6.30003 prot_Q42601 -> 2 Adenosine 5-diphosphate + Orthophosphate + 3 H+, proton + Carbamoyl phosphate  (chloroplast)
   Genes: At1g29900
   Note: Imported from aragem model, gpr from Uniprot

7. L-glutamate:NADP+ oxidoreductase (deaminating) (reversible), EC 1.4.1.13, 1.4.1.3, 1.4.1.4
   Nicotinamide adenine dinucleotide phosphate - reduced + alpha-Ketoglutarate, 2-Oxoglutarate + H+, proton + Ammonia + 0.44804 prot_standard -> H2O, water + Nicotinamide adenine dinucleotide phosphate + Glutamate  (chloroplast)
   Note: Imported from aragem model, gpr from Uniprot

8. L-glutamate:NADP+ oxidoreductase (deaminating), EC 1.4.1.13, 1.4.1.3, 1.4.1.4
   H2O, water + Nicotinamide adenine dinucleotide phosphate + Glutamate + 0.44804 prot_standard -> Nicotinamide adenine dinucleotide phosphate - reduced + alpha-Ketoglutarate, 2-Oxoglutarate + H+, proton + Ammonia  (chloroplast)
   Note: Imported from aragem model, gpr from Uniprot

9. L-Aspartate:2-oxoglutarate aminotransferase, EC 2.6.1.1
   alpha-Ketoglutarate, 2-Oxoglutarate + Aspartate + 0.0205439 prot_G00463 -> Glutamate + Oxaloacetate  (chloroplast)
   Genes: ATAre_6_2G21880

10. acetyl-CoA:L-glutamate N-acetyltransferase, EC 2.3.1.1
   [FA0705] CoA 2:0 [Acetyl coenzyme A] + Glutamate + H+, proton + 23.9241 prot_Q84JF4 -> N-Acetyl-L-glutamate + Coenzyme A  (chloroplast)
   Genes: At2g22910

11. acetyl-CoA:L-glutamate N-acetyltransferase (reversible), EC 2.3.1.1
   N-Acetyl-L-glutamate + Coenzyme A + 23.9241 prot_Q84JF4 -> [FA0705] CoA 2:0 [Acetyl coenzyme A] + Glutamate + H+, proton  (chloroplast)
   Genes: At2g22910

12. acetyl-CoA:L-glutamate N-acetyltransferase, EC 2.3.1.1
   [FA0705] CoA 2:0 [Acetyl coenzyme A] + Glutamate + H+, proton + 17.3483 prot_Q9ZUR7 -> N-Acetyl-L-glutamate + Coenzyme A  (chloroplast)
   Genes: At2g37500

13. acetyl-CoA:L-glutamate N-acetyltransferase (reversible), EC 2.3.1.1
   N-Acetyl-L-glutamate + Coenzyme A + 17.3483 prot_Q9ZUR7 -> [FA0705] CoA 2:0 [Acetyl coenzyme A] + Glutamate + H+, proton  (chloroplast)
   Genes: At2g37500

14. acetyl-CoA:L-glutamate N-acetyltransferase, EC 2.3.1.1
   [FA0705] CoA 2:0 [Acetyl coenzyme A] + Glutamate + H+, proton + 24.0011 prot_B5X4Z4 -> N-Acetyl-L-glutamate + Coenzyme A  (chloroplast)
   Genes: At4g37670

15. acetyl-CoA:L-glutamate N-acetyltransferase (reversible), EC 2.3.1.1
   N-Acetyl-L-glutamate + Coenzyme A + 24.0011 prot_B5X4Z4 -> [FA0705] CoA 2:0 [Acetyl coenzyme A] + Glutamate + H+, proton  (chloroplast)
   Genes: At4g37670

16. L-Aspartate:2-oxoglutarate aminotransferase (reversible), EC 2.6.1.1
   Glutamate + Oxaloacetate + 0.0205439 prot_G00463 -> alpha-Ketoglutarate, 2-Oxoglutarate + Aspartate  (chloroplast)
   Genes: ATAre_6_2G21880

17. L-Aspartate:2-oxoglutarate aminotransferase, EC 2.6.1.1
   alpha-Ketoglutarate, 2-Oxoglutarate + Aspartate + 0.0206248 prot_G00998 -> Glutamate + Oxaloacetate  (chloroplast)
   Genes: ATAre_6_4G38950

18. L-Aspartate:2-oxoglutarate aminotransferase (reversible), EC 2.6.1.1
   Glutamate + Oxaloacetate + 0.0206248 prot_G00998 -> alpha-Ketoglutarate, 2-Oxoglutarate + Aspartate  (chloroplast)
   Genes: ATAre_6_4G38950

19. L-ornithine:2-oxo-acid aminotransferase, EC 2.6.1.13
   alpha-Ketoglutarate, 2-Oxoglutarate + L-Ornithine + H+, proton + 0.44804 prot_standard -> Glutamate + L-glutamic  (chloroplast)
   Note: Evidence and GPR from Uniprot or BRENDA

20. L-ornithine:2-oxo-acid aminotransferase (reversible), EC 2.6.1.13
   Glutamate + L-glutamic + 0.44804 prot_standard -> alpha-Ketoglutarate, 2-Oxoglutarate + L-Ornithine + H+, proton  (chloroplast)
   Note: Evidence and GPR from Uniprot or BRENDA

21. N2-Acetyl-L-ornithine:2-oxoglutarate aminotransferase, EC 2.6.1.11
   alpha-Ketoglutarate, 2-Oxoglutarate + H+, proton + N-Acetylornithine + 7.26935 prot_G00272 -> Glutamate + N-Acetyl-L-glutamate 5-semialdehyde  (chloroplast)
   Genes: ATAre_6_1G72020

22. N2-Acetyl-L-ornithine:2-oxoglutarate aminotransferase (reversible), EC 2.6.1.11
   Glutamate + N-Acetyl-L-glutamate 5-semialdehyde + 7.26935 prot_G00272 -> alpha-Ketoglutarate, 2-Oxoglutarate + H+, proton + N-Acetylornithine  (chloroplast)
   Genes: ATAre_6_1G72020

23. 2-(Nomega-L-arginino)succinate arginine-lyase (fumarate-forming) (reversible), EC 4.3.2.1
   L-Arginine + 2 H+, proton + Fumarate + 0.00456731 prot_G01498 -> N-(L-Arginino)succinate  (chloroplast)
   Genes: ATAre_6_5G19180

24. 2-(Nomega-L-arginino)succinate arginine-lyase (fumarate-forming), EC 4.3.2.1
   N-(L-Arginino)succinate + 0.00456731 prot_G01498 -> L-Arginine + 2 H+, proton + Fumarate  (chloroplast)
   Genes: ATAre_6_5G19180

25. L-arginine amidinohydrolase, EC 3.5.3.1
   H2O, water + L-Arginine + 0.00931979 prot_Q9ZPF5 -> L-Ornithine + Urea  (chloroplast)
   Genes: At4g08870
   Note: Imported from aragem model, gpr from Uniprot

26. L-arginine amidinohydrolase (reversible), EC 3.5.3.1
   L-Ornithine + Urea + 0.00931979 prot_Q9ZPF5 -> H2O, water + L-Arginine  (chloroplast)
   Genes: At4g08870
   Note: Imported from aragem model, gpr from Uniprot

27. L-glutamine amidohydrolase, EC 1.4.7.1, 2.6.1.85, 6.3.4.2, 6.3.5.5
   H2O, water + Glutamine + 2.9571 prot_G00408 -> Glutamate + Ammonia  (chloroplast)
   Genes: ATAre_6_2G27940

28. L-glutamine amidohydrolase, EC 1.4.7.1, 2.6.1.85, 6.3.4.2, 6.3.5.5
   H2O, water + Glutamine + 5.08203 prot_G00590 -> Glutamate + Ammonia  (chloroplast)
   Genes: ATAre_6_2G39970

29. L-glutamine amidohydrolase, EC 1.4.7.1, 2.6.1.85, 6.3.4.2, 6.3.5.5
   H2O, water + Glutamine + 5.05549 prot_G01358 -> Glutamate + Ammonia  (chloroplast)
   Genes: ATAre_6_5G13010

30. L-glutamine amidohydrolase, EC 1.4.7.1, 2.6.1.85, 6.3.4.2, 6.3.5.5
   H2O, water + Glutamine + 6.92521 prot_G01395 -> Glutamate + Ammonia  (chloroplast)
   Genes: ATAre_6_5G51700

31. N2-acetyl-L-ornithine amidohydrolase, EC 3.5.1.14, 3.5.1.16
   H2O, water + N-Acetylornithine + 0.44804 prot_standard -> Acetate + L-Ornithine + H+, proton  (chloroplast)
   Note: Evidence and GPR from Uniprot or BRENDA

32. Carbamoyl-phosphate:L-ornithine carbamoyltransferase, EC 2.1.3.3
   L-Ornithine + Carbamoyl phosphate + 0.0126741 prot_G00069 -> Orthophosphate + L-Citrulline  (chloroplast)
   Genes: ATAre_6_1G66940

33. Carbamoyl-phosphate:L-ornithine carbamoyltransferase (reversible), EC 2.1.3.3
   Orthophosphate + L-Citrulline + 0.105617 prot_G00069 -> L-Ornithine + Carbamoyl phosphate  (chloroplast)
   Genes: ATAre_6_1G66940

34. L-Citrulline:L-aspartate ligase (AMP-forming), EC 6.3.4.5
   Adenosine 5-triphosphate + Aspartate + L-Citrulline + 0.723684 prot_G01142 -> Adenosine 5-monophosphate + Diphosphate, Pyrophosphate + N-(L-Arginino)succinate  (chloroplast)
   Genes: ATAre_6_4G31800

35. L-proline:NAD+ 5-oxidoreductase (reversible), EC 1.5.1.2
   Nicotinamide adenine dinucleotide - reduced + 2 H+, proton + (S)-1-pyrroline-5-carboxylate + 0.44804 prot_standard -> L-Proline + Nicotinamide adenine dinucleotide  (chloroplast)

36. L-proline:NAD+ 5-oxidoreductase, EC 1.5.1.2
   L-Proline + Nicotinamide adenine dinucleotide + 0.44804 prot_standard -> Nicotinamide adenine dinucleotide - reduced + 2 H+, proton + (S)-1-pyrroline-5-carboxylate  (chloroplast)

37. ATP:N-acetyl-L-glutamate 5-phosphotransferase, EC 2.7.2.8
   Adenosine 5-triphosphate + H+, proton + N-Acetyl-L-glutamate + 0.04492 prot_G00671 -> Adenosine 5-diphosphate + N-Acetyl-L-glutamate 5-phosphate  (chloroplast)
   Genes: ATAre_6_3G52520

38. N-acetyl-L-glutamate-5-semialdehyde:NADP+ 5-oxidoreductase (phosphrylating) (reversible), EC 1.2.1.38
   Nicotinamide adenine dinucleotide phosphate - reduced + N-Acetyl-L-glutamate 5-phosphate + 6.94374 prot_G00598 -> Nicotinamide adenine dinucleotide phosphate + Orthophosphate + H+, proton + N-Acetyl-L-glutamate 5-semialdehyde  (chloroplast)
   Genes: ATAre_6_2G19740

39. (spontaneous) (reversible)
   H2O, water + H+, proton + (S)-1-pyrroline-5-carboxylate -> L-glutamic  (chloroplast)

40. (spontaneous)
   L-glutamic -> H2O, water + H+, proton + (S)-1-pyrroline-5-carboxylate  (chloroplast)

41. agmatine amidinohydrolase, EC 3.5.3.11
   H2O, water + Agmatine + 3.51667 prot_Q9ZPF5 -> Urea + Putrescine  (chloroplast)
   Genes: At4g08870
   Note: Imported from aragem model, gpr from Uniprot

42. N-acetyl-L-glutamate-5-semialdehyde:NADP+ 5-oxidoreductase (phosphrylating), EC 1.2.1.38
   Nicotinamide adenine dinucleotide phosphate + Orthophosphate + H+, proton + N-Acetyl-L-glutamate 5-semialdehyde + 6.94374 prot_G00598 -> Nicotinamide adenine dinucleotide phosphate - reduced + N-Acetyl-L-glutamate 5-phosphate  (chloroplast)
   Genes: ATAre_6_2G19740

43. L-arginine carboxy-lyase (agmatine-forming), EC 4.1.1.19
   L-Arginine + 1.92361 prot_Q9SI64 -> Agmatine + CO2, carbon dioxide  (chloroplast)
   Genes: At2g16500
   Note: Imported from aragem model, gpr from Uniprot

44. L-arginine carboxy-lyase (agmatine-forming), EC 4.1.1.19
   L-Arginine + 1.94997 prot_O23141 -> Agmatine + CO2, carbon dioxide  (chloroplast)
   Genes: At4g34710
   Note: Imported from aragem model, gpr from Uniprot

Genes: ATAre_6_1G36500, ATAre_6_3G27200, ATAre_6_3G36580, At1g29900, At5g53460, ATAre_6_2G27940, ATAre_6_2G39970, ATAre_6_5G13010, ATAre_6_5G51700, At2g22910, At2g37500, At4g37670, ATAre_6_2G21880, ATAre_6_4G38950, At4g08870, At2g16500, At4g34710, ATAre_6_5G19180, ATAre_6_1G66940, ATAre_6_4G31800, ATAre_6_1G72020, ATAre_6_3G52520, ATAre_6_2G19740